One subsystem of KBase model GCF_000973725.1, a genome-scale metabolic model of Pontibacter korlensis: 4 reactions and 3 genes.
The model file names no subsystems; reactions are grouped by the subsystem or pathway that their identifiers have in BiGG, VMH, KEGG or MetaCyc, so a group may be only a fragment of its pathway.

1. nitric-oxide:oxidized azurin oxidoreductase, EC 1.7.2.1
   H2O + NO + Oxidized azurin ⇌ 2 H+ + Nitrite + Reduced azurin  (cytosol)
   Genes: PKOR_RS15360

2. ammonium-hydroxide:NADP+ oxidoreductase, EC 1.6.6.-, 1.7.1.15, 1.7.1.4
   3 NADH + 5 H+ + Nitrite → 2 H2O + 3 NAD + NH3  (cytosol)
   Genes: PKOR_RS21320

3. Nitrite reductase (NAD(P)H), EC 1.7.1.4
   3 NADPH + 5 H+ + Nitrite → 2 H2O + 3 NADP + NH3  (cytosol)
   Genes: PKOR_RS21320

4. carbonate hydro-lyase (carbon-dioxide-forming), EC 4.2.1.1
   H+ + H2CO3 ⇌ H2O + CO2  (cytosol)
   Genes: PKOR_RS12995

Subsystem: Nitrogen metabolism